cis-vaccenate biosynthesis in an organism or community that the file does not name
Subsystem of Soybean_GSMM (LucianaMartins26/DielModels), a genome-scale metabolic model of an organism or community that the file does not name. It holds 5 reactions and 3 genes.
The model file names no subsystems; reactions are grouped by the subsystem or pathway that their identifiers have in BiGG, VMH, KEGG or MetaCyc, so a group may be only a fragment of its pathway.

reaction | equation | compartment | EC | gene rule | PMID
2.3.1.179-RXN_c: (Z)-hexadec-11-enoyl-[acyl-carrier protein]:malonyl-[acyl-carrier protein] C-acyltransferase (decarboxylating) | a malonyl-[acp] + H+ + a palmitoleoyl-[acp] -> a 3-oxo-cis-vaccenoyl-[acp] + a holo-[acyl-carrier protein] + CO2 | cytosol | - | GN7V-52496 or GN7V-40907 or GN7V-51564 | -
RXN-9556_c: 3-oxo-cis-vaccenoyl-[acyl-carrier protein] reductase | a 3-oxo-cis-vaccenoyl-[acp] + NADPH + H+ -> NADP+ + a (R)-3-hydroxy-cis-vaccenoyl-[acp] | cytosol | - | - | -
RXN-9557_c: 3-hydroxy-cis-vaccenoyl-[acyl-carrier protein] dehydratase | a (R)-3-hydroxy-cis-vaccenoyl-[acp] -> H2O + a cis-vaccen-2-enoyl-[acp] | cytosol | - | - | -
RXN-9555_c: RXN-9555 | a cis-vaccenoyl-[acp] + H2O -> a holo-[acyl-carrier protein] + cis-vaccenate + H+ | cytosol | - | - | -
RXN-9558_c: RXN-9558 | NADH + H+ + a cis-vaccen-2-enoyl-[acp] -> a cis-vaccenoyl-[acp] + NAD | cytosol | - | - | -

Genes: GN7V-52496, GN7V-40907, GN7V-51564